Tryptophan metabolism in Saccharomyces cerevisiae
Subsystem of Saccharomyces cerevisiae (baker's yeast) SEED model (ModelSEED/ProjectNotebooks), a genome-scale metabolic model of Saccharomyces cerevisiae. It holds 12 reactions and 9 genes.
The model file names no subsystems; reactions are grouped by the subsystem or pathway that their identifiers have in BiGG, VMH, KEGG or MetaCyc, so a group may be only a fragment of its pathway.

1. 3-Indoleacetonitrile aminohydrolase (rxn02219), EC 3.5.5.1
   2 H2O + 3-Indoleacetonitrile → NH3 + Indoleacetate  (cytosol)
   Genes: NIT3 [YLR351C] or NIT2 [YJL126W]

2. L-tryptophan:oxygen 2,3-oxidoreductase (decyclizing) (rxn00478), EC 1.13.11.11
   O2 + L-Tryptophan → N-Formylkynurenine  (cytosol)
   Genes: BNA2 [YJR078W]

3. N-Formyl-L-kynurenine amidohydrolase (rxn01437), EC 3.5.1.9
   H2O + N-Formylkynurenine → Formate + H+ + L-Kynurenine  (cytosol)
   Genes: unknown gene

4. L-Kynurenine,NADPH:oxygen oxidoreductase (3-hydroxylating) (rxn01438), EC 1.14.13.9
   NADPH + O2 + H+ + L-Kynurenine → H2O + NADP + 3-Hydroxy-L-kynurenine  (cytosol)
   Genes: BNA4 [YBL098W]

5. 3-Hydroxy-L-kynurenine hydrolase (rxn01930), EC 3.7.1.3
   H2O + 3-Hydroxy-L-kynurenine → L-Alanine + H+ + 3-Hydroxyanthranilate  (cytosol)
   Genes: BNA5 [YLR231C]

6. 3-Hydroxyanthranilate:oxygen 3,4-oxidoreductase (decyclizing) (rxn01927), EC 1.13.11.6
   O2 + 3-Hydroxyanthranilate → H+ + 2-Amino-3-carboxymuconate semialdehyde  (cytosol)
   Genes: BNA1 [YJR025C]

7. 2-Amino-3-carboxymuconate semialdehyde carboxy-lyase (rxn03003), EC 4.1.1.45
   2 H+ + 2-Amino-3-carboxymuconate semialdehyde → CO2 + 2-Aminomuconate semialdehyde  (cytosol)
   Genes: unknown gene

8. 2-Aminomuconate semialdehyde:NAD+ 6-oxidoreductase (rxn02744), EC 1.2.1.32
   H2O + NAD + 2-Aminomuconate semialdehyde → NADH + 3 H+ + o-Aminomuconate  (cytosol)
   Genes: unknown gene

9. L-Kynurenine hydrolase (rxn00728), EC 3.7.1.3
   H2O + L-Kynurenine → L-Alanine + H+ + Anthranilate  (cytosol)
   Genes: BNA5 [YLR231C]

10. Indol-3-yl-pyruvate carboxy-lyase (rxn01450), EC 4.1.1.43
   H+ + Indolepyruvate ⇌ CO2 + Indoleacetaldehyde  (cytosol)
   Genes: ARO10 [YDR380W]

11. Indole-3-acetaldehyde:NAD+ oxidoreductase (rxn01937), EC 1.2.1.3
   H2O + NAD + Indoleacetaldehyde → NADH + 2 H+ + Indoleacetate  (cytosol)
   Genes: ALD4 [YOR374W]

12. Indole-3-acetamide amidohydrolase (rxn02222), EC 3.5.1.4
   H2O + Indole-3-acetamide → NH3 + Indoleacetate  (cytosol)
   Genes: AMD2 [YDR242W]

Genes: NIT3, NIT2, BNA2, BNA4, BNA5, ARO10, AMD2, ALD4, BNA1